Ubiquinone and other pterpenoids biosynthesis in an organism or community that the file does not name
Subsystem of ModelinRefCondition_pre5 (SystemsBioinformatics/cbmpy), a genome-scale metabolic model of an organism or community that the file does not name. It holds 7 reactions.
The model file names no subsystems; reactions are grouped by the subsystem or pathway that their identifiers have in BiGG, VMH, KEGG or MetaCyc, so a group may be only a fragment of its pathway.

- 2 Oxidized ferredoxin + Phytyl diphosphate + 1,4-Dihydroxy-2-naphthoate -> H+ + CO2 + Diphosphate + 2 Reduced ferredoxin + Demethylphylloquinone in the cytosol. 1,4-dihydroxy-2-naphthoate phytyltransferase, no gene assigned.
- H+ + Homogentisate + Phytyl diphosphate -> CO2 + Diphosphate + 2-Methyl-6-phytylquinol in the cytosol. homogenitisate phytyltransferase (EC 2.5.1.115), no gene assigned.
- 2-Methyl-6-phytylquinol -> delta-Tocopherol in the cytosol. tocopherol cyclase (d) (EC 5.5.1.24), no gene assigned.
- S-Adenosyl-L-methionine + delta-Tocopherol <-> H+ + S-Adenosyl-L-homocysteine + beta-Tocopherol in the cytosol. tocopherol O-methyltransferase(2) (EC 2.1.1.95), no gene assigned.
- S-Adenosyl-L-methionine + 2-Methyl-6-phytylquinol <-> H+ + S-Adenosyl-L-homocysteine + 2,3-Dimethyl-5-phytylquinol in the cytosol. 2-methyl-6-phytylbenzoquinone methyltransferase (EC 2.1.1.295), no gene assigned.
- 2,3-Dimethyl-5-phytylquinol <-> gamma-Tocopherol in the cytosol. tocopherol cyclase (g) (EC 5.5.1.24), no gene assigned.
- S-Adenosyl-L-methionine + gamma-Tocopherol <-> H+ + S-Adenosyl-L-homocysteine + alpha-Tocopherol in the cytosol. tocopherol O-methyltransferase (EC 2.1.1.95), no gene assigned.